Ectocarpus_Saccharina_orthofinder (natJimenez/eukaryo_methods): mevalonate pathway I
Organism: an organism or community that the file does not name
7 reactions and 13 genes.

1. hydroxymethylglutaryl-CoA reductase (1.1.1.34-RXN)
   2 NADP+ + CoA + (R)-mevalonate ⇌ 2 H+ + 2 NADPH + (S)-3-hydroxy-3-methylglutaryl-CoA  (cytosol)
   Genes: (CBJ26211.1) or (CBN76517.1) or (CBN76037.1)

2. hydroxymethyl glutaryl-CoA synthase (HYDROXYMETHYLGLUTARYL-COA-SYNTHASE-RXN)
   acetoacetyl-CoA + acetyl-CoA + H2O ⇌ H+ + CoA + (S)-3-hydroxy-3-methylglutaryl-CoA  (cytosol)
   Genes: (CBN80242.1) or (CBJ32396.1)

3. acetyl-CoA acetyltransferase (ACETYL-COA-ACETYLTRANSFER-RXN)
   2 acetyl-CoA ⇌ acetoacetyl-CoA + CoA  (cytosol)
   Genes: (CBJ28102.1) or (CBN74299.1) or (CBJ49265.1)

4. mevalonate kinase (MEVALONATE-KINASE-RXN)
   (R)-mevalonate + ATP ⇌ H+ + (R)-mevalonate 5-phosphate + ADP  (cytosol)
   Genes: CBJ31763.1

5. phosphomevalonate kinase (PHOSPHOMEVALONATE-KINASE-RXN)
   (R)-mevalonate 5-phosphate + ATP ⇌ (R)-mevalonate diphosphate + ADP  (cytosol)
   Genes: CBJ30062.1

6. diphosphomevalonate decarboxylase (DIPHOSPHOMEVALONTE-DECARBOXYLASE-RXN)
   (R)-mevalonate diphosphate + ATP → isopentenyl diphosphate + CO2 + ADP + phosphate  (cytosol)
   Genes: CBJ48557.1

7. isopentenyl diphosphate isomerase (IPPISOM-RXN)
   isopentenyl diphosphate ⇌ dimethylallyl diphosphate  (cytosol)
   Genes: (CBJ48968.1) or (CBN79702.1)

Genes: CBJ26211.1, CBN76517.1, CBN76037.1, CBJ28102.1, CBN74299.1, CBJ49265.1, CBJ48557.1, CBN80242.1, CBJ32396.1, CBJ48968.1, CBN79702.1, CBJ31763.1, CBJ30062.1